2014_05_09_dde_model (marichards/methanococcus): Amino sugar and nucleotide sugar metabolism
Organism: an organism or community that the file does not name
8 reactions and 5 genes.
The model file names no subsystems; reactions are grouped by the subsystem or pathway that their identifiers have in BiGG, VMH, KEGG or MetaCyc, so a group may be only a fragment of its pathway.

- D-Glucosamine1-phosphate + Acetyl-CoA → H + N-Acetyl-D-glucosamine1-phosphate + CoA in the cytosol. Acetyl-CoA:D-glucosamine-1-phosphate N-acetyltransferase (EC 2.3.1.157), encoded by mmp1076 and mmp1076.
- N-Acetyl-D-glucosamine1-phosphate + UTP ⇌ PPi + UDP-N-acetylglucosamine in the cytosol. UTP:N-acetyl-alpha-D-glucosamine-1-phosphate uridylyltransferase (EC 2.7.7.23), encoded by mmp1076 and mmp1076.
- UDP-N-acetylglucosamine ⇌ UDP-N-acetyl-D-galactosamine in the cytosol. UDP-N-acetyl-D-glucosamine 4-epimerase (EC 5.1.3.2, 5.1.3.7), encoded by mmp1090.
- H2O + UDP-N-acetylglucosamine → UDP + N-Acetyl-D-mannosamine in the cytosol. UDP-N-acetyl-D-glucosamine 2-epimerase (EC 3.2.1.183, 5.1.3.14), encoded by mmp0705 or mmp0357.
- UDP-N-acetylglucosamine ⇌ UDP-N-acetyl-D-mannosamine in the cytosol. UDP-N-acetyl-D-glucosamine 2-epimerase (EC 5.1.3.14), encoded by mmp0705 or mmp0357.
- Phosphoenolpyruvate + UDP-N-acetylglucosamine → H + Phosphate + UDP-N-acetylglucosamine_enolpyruvate in the cytosol. Phosphoenolpyruvate:UDP-N-acetyl-D-glucosamine (EC 2.5.1.7), no gene assigned.
- H + NADPH + UDP-N-acetylglucosamine_enolpyruvate → NADP + UDP-MurNAc in the cytosol. UDP-N-acetylmuramate:NADP+ oxidoreductase (EC 1.1.1.158, 1.3.1.98), no gene assigned.
- D-Glucosamine1-phosphate ⇌ D-Glucosamine_phosphate in the cytosol. D-Glucosamine 1-phosphate 1,6-phosphomutase (EC 5.4.2.10), encoded by mmp1077.